Lysine biosynthesis in Gardnerella vaginalis
Subsystem of 2702.491 (emmamglass/bacterialvaginosis_interactions), a genome-scale metabolic model of Gardnerella vaginalis. It holds 4 reactions and 7 genes.
The model file names no subsystems; reactions are grouped by the subsystem or pathway that their identifiers have in BiGG, VMH, KEGG or MetaCyc, so a group may be only a fragment of its pathway.
Identifiers like blo:BL1356 are KEGG genes, often of other species, which seem to stand in for this genome's matching genes.

- meso-2,6-Diaminopimelate + UDP-N-acetylmuramoyl-L-alanyl-D-glutamate + ATP => UDP-N-acetylmuramoyl-L-alanyl-D-gamma-glutamyl-meso-2-6-diaminopimelate + ADP + Phosphate + H+ in the cytosol. Udp-N-Acetylmuramoyl-L-Alanyl-D-Glutamate:(L)-Meso-2,6-Diaminoheptanedioate Gamma-Ligase (Adp-Forming) (EC 6.3.2.13), encoded by blo:BL1356 or mfi:DSM1535_2423 or svu:B1H20_07340.
- Ala-Ala + ATP + UDP-N-acetylmuramoyl-L-alanyl-D-gamma-glutamyl-meso-2-6-diaminopimelate <=> UDP-N-acetylmuramoyl-L-alanyl-D-glutamyl-6-carboxy-L-lysyl-D-alanyl- D-alanine + ADP + Phosphate + H+ in the cytosol. UDP-N-acetylmuramoyl-L-alanyl-D-glutamyl-meso-2,6-diaminopimeloyl-D-alanyl-D-alanine synthetase (EC 6.3.2.10, 6.3.2.15), encoded by slac:SKTS_14590 or gva:HMPREF0424_1105.
- N-acetyl-LL-2,6-diaminopimelate + 2-Oxoglutarate <=> L-2-Acetamido-6-oxopimelate + L-Glutamate in the cytosol. Acetyl-L,L-diaminopimelate aminotransferase (EC 2.6.1.-), encoded by pchi:PC41400_22700.
- N-Succinyl-L-2,6-diaminopimelate + H2O <=> LL-2,6-Diaminopimelate + Succinate in the cytosol. N-Succinyl-LL-2,6-diaminoheptanedioate amidohydrolase (EC 3.5.1.18), encoded by sgo:SGO_0459.